Glycine, serine, alanine, and threonine metabolism in Salmonella enterica subsp enterica serovar Enteritidis str 596866 22
Subsystem of AGORA2 Salmonella enterica subsp enterica serovar Enteritidis str 596866 22, a genome-scale metabolic model of Salmonella enterica subsp enterica serovar Enteritidis str 596866 22, version 2.01. It holds 18 reactions and 26 genes.

1. aspartate kinase, irreversible
   L-aspartate + ATP → 4-Phospho-L-aspartate + ADP  (cytosol)
   Genes: 910414.3.214.peg or 910414.3.2202.peg or 910414.3.677.peg

2. aspartate-semialdehyde dehydrogenase, EC 1.2.1.11
   L-Aspartate 4-semialdehyde + NADP+ + phosphate ⇌ 4-Phospho-L-aspartate + H+ + NADPH  (cytosol)
   Genes: 910414.3.3600_2.peg

3. Choline sulfate sulfohydrolase, EC 3.1.6.6
   Choline sulfate + H2O → Choline + H+ + sulfate  (cytosol)
   Genes: SEEE6622_RS37280

4. homoserine dehydrogenase (NADH), EC 1.1.1.3
   L-homoserine + NAD+ ⇌ L-Aspartate 4-semialdehyde + H+ + NADH  (cytosol)
   Genes: 910414.3.214_1.peg or 910414.3.677_1.peg

5. homoserine dehydrogenase (NADPH), EC 1.1.1.3
   L-homoserine + NADP+ ⇌ L-Aspartate 4-semialdehyde + H+ + NADPH  (cytosol)
   Genes: 910414.3.214.peg or 910414.3.677.peg

6. homoserine kinase, EC 2.7.1.39
   ATP + L-homoserine → ADP + H+ + O-phosphonato-L-homoserine(2-)  (cytosol)
   Genes: 910414.3.675_6.peg or 910414.3.676_6.peg

7. Threonine Synthase, EC 4.2.3.1
   H2O + O-phosphonato-L-homoserine(2-) → phosphate + L-threonine  (cytosol)
   Genes: 910414.3.673.peg or 910414.3.674.peg

8. Threonine aldolase
   L-threonine → Acetaldehyde + Glycine  (cytosol)
   Genes: 910414.3.2684.peg

9. glycine-cleavage complex, EC 1.4.4.2
   Glycine + H+ + Lipoylprotein → S-Aminomethyldihydrolipoylprotein + CO2  (cytosol)
   Genes: SEEE6622_RS30115

10. glycine cleavage complex, EC 2.1.2.10
   S-Aminomethyldihydrolipoylprotein + 5,6,7,8-Tetrahydrofolate → Dihydrolipolprotein + 5,10-Methylenetetrahydrofolate + Ammonium  (cytosol)
   Genes: SEEE6622_RS30105 and SEEE6622_RS30110

11. glycine-cleavage complex, EC 1.8.1.4
   Dihydrolipolprotein + NAD+ → H+ + Lipoylprotein + NADH  (cytosol)
   Genes: (SEEE6622_RS30110 and SEEE6622_RS30115) or (unknown gene and SEEE6622_RS30110 and unknown gene)

12. Glycine Hydroxymethyltransferase, Reversible, EC 2.1.2.1
   L-serine + 5,6,7,8-Tetrahydrofolate ⇌ Glycine + H2O + 5,10-Methylenetetrahydrofolate  (cytosol)
   Genes: 910414.3.131.peg or 910414.3.209.peg

13. glycine C-acetyltransferase irreversible
   Acetyl-CoA + Glycine → L-2-amino-3-oxobutanoic acid + CoA  (cytosol)
   Genes: 910414.3.3785_4.peg

14. L-threonine dehydrogenase, EC 1.1.1.103
   NAD+ + L-threonine → L-2-amino-3-oxobutanoic acid + H+ + NADH  (cytosol)
   Genes: 910414.3.3784.peg

15. L-Threonine Deaminase, EC 4.3.1.19
   L-threonine → 2-Oxobutanoate + Ammonium  (cytosol)
   Genes: 910414.3.1132_2.peg or 910414.3.8_3.peg

16. Phosphoserine Transaminase, EC 2.6.1.52
   3-phosphonatooxypyruvate(3-) + L-glutamate → 2-Oxoglutarate + O-Phospho-L-serine  (cytosol)
   Genes: 910414.3.3969_2.peg

17. Phosphoserine Phosphatase (L-Serine), EC 3.1.3.3
   H2O + O-Phospho-L-serine → phosphate + L-serine  (cytosol)
   Genes: 910414.3.3460_4.peg or 910414.3.699_4.peg or 910414.3.700_4.peg

18. d_Serine deaminase, EC 4.3.1.18
   D-serine → Ammonium + Pyruvate  (cytosol)
   Genes: SEEE6622_RS41940